Transport in Bacteroidales bacterium CF
Subsystem of 1400053.0 (lanl/friendlyNets), a genome-scale metabolic model of Bacteroidales bacterium CF. It holds 97 reactions and 33 genes.
The model file names no subsystems; reactions are grouped by the subsystem or pathway that their identifiers have in BiGG, VMH, KEGG or MetaCyc, so a group may be only a fragment of its pathway.

- H+ [extracellular space] + Adenosine [extracellular space] ⇌ Adenosine [cytosol] + H+ [cytosol]. ADNt2r, encoded by AGY54383.1.
- Fumarate [extracellular space] + H+ [extracellular space] ⇌ Fumarate [cytosol] + H+ [cytosol]. Transport of dicarboxylates, extracellular (EC 2.A.56.-.-), encoded by AGY53614.1.
- H2 [cytosol] + Ubiquinone-8 [cytosol] + 2 H+ [cytosol] → Ubiquinol-8 [cytosol] + 2 H+ [extracellular space]. hydrogenase (ubiquinone-8: 2 protons) (periplasm) (EC 1.18.99.1), encoded by AGY53812.1.
- Succinate [extracellular space] + H+ [extracellular space] ⇌ Succinate [cytosol] + H+ [cytosol]. Transport of succinate, extracellular (EC 2.A.56.-.-), encoded by AGY53614.1.
- Pb [cytosol] + H2O [cytosol] + ATP [cytosol] → Pb [extracellular space] + ADP [cytosol] + Phosphate [cytosol] + H+ [cytosol]. Lead (Pb+2) ABC transporter, encoded by AGY53246.1.
- L-alanylglycine [extracellular space] + H2O [cytosol] + ATP [cytosol] → L-alanylglycine [cytosol] + ADP [cytosol] + Phosphate [cytosol] + H+ [cytosol]. oligopeptide-transporting ATPase (EC 3.6.3.23, 3.A.1.5.-), encoded by AGY53471.1.
- Deoxyuridine [extracellular space] + H+ [extracellular space] ⇌ Deoxyuridine [cytosol] + H+ [cytosol]. deoxyuridine transport in via proton symport (periplasm), encoded by AGY54383.1.
- ala-L-Thr-L [extracellular space] + H2O [cytosol] + ATP [cytosol] → ala-L-Thr-L [cytosol] + ADP [cytosol] + Phosphate [cytosol] + H+ [cytosol]. Dipeptide transport via ABC system (ala-thr) (EC 3.A.1.5.-), encoded by AGY53471.1.
- PPi [cytosol] + H+ [cytosol] → PPi [extracellular space] + H+ [extracellular space]. phosphate ABC transporter permease protein, encoded by AGY53725.1.
- ala-L-glu-L [extracellular space] + H2O [cytosol] + ATP [cytosol] → ala-L-glu-L [cytosol] + ADP [cytosol] + Phosphate [cytosol] + H+ [cytosol]. Dipeptide transport via ABC system (ala-glu) (EC 3.A.1.5.-), encoded by AGY53471.1.
- Cd2+ [cytosol] + H2O [cytosol] + ATP [cytosol] → Cd2+ [extracellular space] + ADP [cytosol] + Phosphate [cytosol] + H+ [cytosol]. Cadmium-translocating P-type ATPase (EC 3.6.3.3, 3.6.3.46, 3.A.3.-.-), encoded by AGY53246.1.
- H+ [extracellular space] + K+ [extracellular space] + Cd2+ [cytosol] ⇌ H+ [cytosol] + K+ [cytosol] + Cd2+ [extracellular space]. cadminum transport out via antiport, encoded by AGY54554.1.
- Cbl [extracellular space] + H2O [cytosol] + ATP [cytosol] → Cbl [cytosol] + ADP [cytosol] + Phosphate [cytosol] + H+ [cytosol]. Cob(1)alamin transport via ABC system (periplasm) (EC 3.6.3.33), encoded by AGY54909.1 or AGY54908.1.
- Inosine [extracellular space] + H+ [extracellular space] ⇌ H+ [cytosol] + Inosine [cytosol]. INSt2r, encoded by AGY54383.1.
- L-Glutamate [extracellular space] + Na+ [extracellular space] ⇌ Na+ [cytosol] + L-Glutamate [cytosol]. Na+/glutamate symport, encoded by AGY54718.1.
- L-Glutamate [extracellular space] + H+ [extracellular space] ⇌ L-Glutamate [cytosol] + H+ [cytosol]. GLUt2, encoded by AGY54718.1.
- Cytidine [extracellular space] + H+ [extracellular space] ⇌ H+ [cytosol] + Cytidine [cytosol]. Transport of cytidine, extracellular, encoded by AGY54383.1.
- Glycerol-3-phosphate [extracellular space] + H+ [extracellular space] ⇌ H+ [cytosol] + Glycerol-3-phosphate [cytosol]. glycerol-3-phosphate transport in via proton symport, encoded by AGY53607.1.
- Thymidine [extracellular space] + H+ [extracellular space] ⇌ Thymidine [cytosol] + H+ [cytosol]. Transport of thymidine, extracellular, encoded by AGY54383.1.
- chromate [cytosol] + H+ [extracellular space] ⇌ chromate [extracellular space] + H+ [cytosol]. chromate transport out via proton antiport (EC 2.A.51.-.-), encoded by AGY52983.1 or AGY52982.1.
- Cys-Gly [extracellular space] + H2O [cytosol] + ATP [cytosol] → Cys-Gly [cytosol] + ADP [cytosol] + Phosphate [cytosol] + H+ [cytosol]. oligopeptide-transporting ATPase (EC 3.6.3.23, 3.A.1.5.-), encoded by AGY53471.1.
- K+ [extracellular space] + H+ [extracellular space] ⇌ K+ [cytosol] + H+ [cytosol]. potassium irreversible transport via proton symporter (EC 2.A.37.-.-), encoded by AGY53142.1 or AGY53536.1.
- Nicotinamide ribonucleotide [extracellular space] ⇌ Nicotinamide ribonucleotide [cytosol]. NMN permease (periplasm), encoded by AGY53930.1 or AGY54803.1.
- Gly-Met [extracellular space] + H2O [cytosol] + ATP [cytosol] → Gly-Met [cytosol] + ADP [cytosol] + Phosphate [cytosol] + H+ [cytosol]. oligopeptide-transporting ATPase (EC 3.6.3.23, 3.A.1.5.-), encoded by AGY53471.1.
- 0.5 O2 [cytosol] + 2.5 H+ [cytosol] + Ubiquinol-8 [cytosol] → H2O [cytosol] + 2.5 H+ [extracellular space] + Ubiquinone-8 [cytosol]. cytochrome oxidase bo3 (ubiquinol-8: 2.5 protons), encoded by AGY52737.1 or (AGY53813.1 and AGY53812.1).
- Deoxyadenosine [extracellular space] + H+ [extracellular space] ⇌ Deoxyadenosine [cytosol] + H+ [cytosol]. Transport of deoxyadenosine, extracellular, encoded by AGY54383.1.
- Uridine [extracellular space] + H+ [extracellular space] ⇌ H+ [cytosol] + Uridine [cytosol]. Uridine permease, encoded by AGY54383.1.
- ala-L-asp-L [extracellular space] + H2O [cytosol] + ATP [cytosol] → ala-L-asp-L [cytosol] + ADP [cytosol] + Phosphate [cytosol] + H+ [cytosol]. oligopeptide-transporting ATPase (EC 3.6.3.23, 3.A.1.5.-), encoded by AGY53471.1.
- Deoxycytidine [extracellular space] + H+ [extracellular space] ⇌ H+ [cytosol] + Deoxycytidine [cytosol]. Transport of deoxycytidine, extracellular, encoded by AGY54383.1.
- Gly-Phe [extracellular space] + H2O [cytosol] + ATP [cytosol] → ADP [cytosol] + Phosphate [cytosol] + H+ [cytosol] + Gly-Phe [cytosol]. Gly-Phe ABC transporters (EC 3.A.1.5.-), encoded by AGY53471.1.
- L-Aspartate [extracellular space] + H+ [extracellular space] ⇌ L-Aspartate [cytosol] + H+ [cytosol]. Aspartate-H+ symport, encoded by AGY54718.1.
- L-Alanine [extracellular space] + H+ [extracellular space] ⇌ L-Alanine [cytosol] + H+ [cytosol]. L-alanine transport in via proton symport, encoded by AGY53589.1.
- L-Alanine [extracellular space] + Na+ [extracellular space] ⇌ L-Alanine [cytosol] + Na+ [cytosol]. Alanine-Sodium symporter, encoded by AGY53589.1.
- Gly-Cys [extracellular space] + H2O [cytosol] + ATP [cytosol] → ADP [cytosol] + Phosphate [cytosol] + H+ [cytosol] + Gly-Cys [cytosol]. Gly-Cys ABC transporters (EC 3.A.1.5.-), encoded by AGY53471.1.
- Deoxyguanosine [extracellular space] + H+ [extracellular space] ⇌ H+ [cytosol] + Deoxyguanosine [cytosol]. deoxyguanosine transport in via proton symport (periplasm), encoded by AGY54383.1.
- Gly-Gln [extracellular space] + H2O [cytosol] + ATP [cytosol] → ADP [cytosol] + Phosphate [cytosol] + H+ [cytosol] + Gly-Gln [cytosol]. oligopeptide-transporting ATPase (EC 3.6.3.23, 3.A.1.5.-), encoded by AGY53471.1.
- Deoxyinosine [extracellular space] + H+ [extracellular space] ⇌ Deoxyinosine [cytosol] + H+ [cytosol]. deoxyinosine transport in via proton symport (periplasm), encoded by AGY54383.1.
- Vitamin B12r [extracellular space] + H2O [cytosol] + ATP [cytosol] → Vitamin B12r [cytosol] + ADP [cytosol] + Phosphate [cytosol] + H+ [cytosol]. ATP phosphohydrolase (vitamin B12-importing) (EC 3.6.3.33), encoded by AGY54909.1.
- D-Alanine [extracellular space] + H+ [extracellular space] ⇌ H+ [cytosol] + D-Alanine [cytosol]. D-alanine transport via proton symport (EC 2.A.3.1.-), encoded by AGY53589.1.
- Glycine [extracellular space] + Na+ [extracellular space] ⇌ Glycine [cytosol] + Na+ [cytosol]. glycine transport in via sodium symport (periplasm), encoded by AGY53589.1.
- Fe2+ [cytosol] ⇌ Fe2+ [extracellular space]. iron (II) transport via diffusion (extracellular to periplasm), encoded by AGY54161.1.
- Acetoacetate [extracellular space] + H+ [extracellular space] ⇌ H+ [cytosol] + Acetoacetate [cytosol]. acetoacetate transport via proton symport, encoded by AGY54539.1.
- Butyrate [extracellular space] + H+ [extracellular space] ⇌ H+ [cytosol] + Butyrate [cytosol]. Butyrate transport via proton symport, reversible, encoded by AGY54539.1.
- Phosphate [cytosol] + H+ [cytosol] → Phosphate [extracellular space] + H+ [extracellular space]. Inorganic phosphate transporter (EC 2.A.20.-.-), encoded by AGY53725.1.
- Zn2+ [cytosol] + H+ [extracellular space] + K+ [extracellular space] ⇌ Zn2+ [extracellular space] + H+ [cytosol] + K+ [cytosol]. ZN2t4, encoded by AGY54554.1.
- Gly-Tyr [extracellular space] + H2O [cytosol] + ATP [cytosol] → ADP [cytosol] + Phosphate [cytosol] + H+ [cytosol] + Gly-Tyr [cytosol]. Gly-Try ABC transporters (EC 3.A.1.5.-), encoded by AGY53471.1.
- H+ [cytosol] + Na+ [extracellular space] ⇌ H+ [extracellular space] + Na+ [cytosol]. Proton sodium antiport, encoded by AGY53098.1 or AGY53423.1 or AGY53314.1 or AGY53588.1 or AGY53314.1 or AGY53588.1.
- Co2+ [cytosol] ⇌ Co2+ [extracellular space]. cobalt (Co+2) transport via diffusion (extracellular to periplasm), encoded by AGY53923.1.
- Guanosine [extracellular space] + H+ [extracellular space] ⇌ H+ [cytosol] + Guanosine [cytosol]. Guanosine ion-coupled transport, encoded by AGY54383.1.
- Hg2+ [cytosol] + H2O [cytosol] + ATP [cytosol] → Hg2+ [extracellular space] + ADP [cytosol] + Phosphate [cytosol] + H+ [cytosol]. Mercury (Hg+2) ABC transporter (periplasm), encoded by AGY53246.1.
- Ala-Leu [extracellular space] + H2O [cytosol] + ATP [cytosol] → ADP [cytosol] + Phosphate [cytosol] + H+ [cytosol] + Ala-Leu [cytosol]. oligopeptide-transporting ATPase (EC 3.6.3.23, 3.A.1.5.-), encoded by AGY53471.1.
- D-Malate [extracellular space] + H+ [extracellular space] ⇌ D-Malate [cytosol] + H+ [cytosol]. D-malate transport in via proton symport, encoded by AGY53614.1.
- gly-asp-L [extracellular space] + H2O [cytosol] + ATP [cytosol] → ADP [cytosol] + Phosphate [cytosol] + H+ [cytosol] + gly-asp-L [cytosol]. oligopeptide-transporting ATPase (EC 3.6.3.23), encoded by AGY53471.1.
- Phosphate [extracellular space] + 3 Na+ [extracellular space] ⇌ Phosphate [cytosol] + 3 Na+ [cytosol]. phosphate transport in/out via three Na+ symporter (EC 2.A.58.-.-), encoded by AGY54805.1.
- 0.5 O2 [cytosol] + 2 H+ [cytosol] + Menaquinol 8 [cytosol] → H2O [cytosol] + 2 H+ [extracellular space] + Menaquinone 8 [cytosol]. cytochrome oxidase bd (menaquinol-8: 2 protons) (periplasm), encoded by AGY52737.1 or AGY53813.1 or AGY53812.1.
- gly-pro-L [extracellular space] + H2O [cytosol] + ATP [cytosol] → ADP [cytosol] + Phosphate [cytosol] + H+ [cytosol] + gly-pro-L [cytosol]. Dipeptide transport via ABC system (gly-pro-L) (EC 3.A.1.5.-), encoded by AGY53471.1.
- Sulfate [extracellular space] + H+ [extracellular space] ⇌ Sulfate [cytosol] + H+ [cytosol]. sulfate transport in via proton symport (EC 2.A.53.-.-), encoded by AGY53691.1.
- Gly-Leu [extracellular space] + H2O [cytosol] + ATP [cytosol] → ADP [cytosol] + Phosphate [cytosol] + H+ [cytosol] + Gly-Leu [cytosol]. Gly-Leu ABC transporters (EC 3.A.1.5.-), encoded by AGY53471.1.
- Vitamin B12 [extracellular space] + H2O [cytosol] + ATP [cytosol] → Vitamin B12 [cytosol] + ADP [cytosol] + Phosphate [cytosol] + H+ [cytosol]. Vitamin ABC transport, encoded by AGY54909.1 or AGY54908.1.
- gly-glu-L [extracellular space] + H2O [cytosol] + ATP [cytosol] → ADP [cytosol] + Phosphate [cytosol] + H+ [cytosol] + gly-glu-L [cytosol]. Dipeptide transport via ABC system (gly-glu), encoded by AGY53471.1.
- Ala-Gln [extracellular space] + H2O [cytosol] + ATP [cytosol] → ADP [cytosol] + Phosphate [cytosol] + H+ [cytosol] + Ala-Gln [cytosol]. oligopeptide-transporting ATPase (EC 3.6.3.23, 3.A.1.5.-), encoded by AGY53471.1.
- met-L-ala-L [extracellular space] + H2O [cytosol] + ATP [cytosol] → ADP [cytosol] + Phosphate [cytosol] + H+ [cytosol] + met-L-ala-L [cytosol]. Dipeptide transport via ABC system (met-ala) (EC 3.A.1.5.-), encoded by AGY53471.1.
- gly-asn-L [extracellular space] + H2O [cytosol] + ATP [cytosol] → gly-asn-L [cytosol] + ADP [cytosol] + Phosphate [cytosol] + H+ [cytosol]. Dipeptide transport via ABC system (gly-asn) (EC 3.A.1.5.-), encoded by AGY53471.1.
- Ala-His [extracellular space] + H2O [cytosol] + ATP [cytosol] → ADP [cytosol] + Phosphate [cytosol] + H+ [cytosol] + Ala-His [cytosol]. oligopeptide-transporting ATPase (EC 3.6.3.23, 3.A.1.5.-), encoded by AGY53471.1.
- Adenine [extracellular space] + H+ [extracellular space] ⇌ H+ [cytosol] + Adenine [cytosol]. adenine transport in via proton symport, encoded by AGY54383.1.
- Calomide [extracellular space] + H2O [cytosol] + ATP [cytosol] → ADP [cytosol] + Phosphate [cytosol] + H+ [cytosol] + Calomide [cytosol]. Adenosylcobalamin transport via ABC system (periplasm) (EC 3.6.3.33), encoded by AGY54908.1 or AGY54909.1.
- Oxalate [extracellular space] + Formate [cytosol] ⇌ Formate [extracellular space] + Oxalate [cytosol]. TRANS-RXN-213.ce, encoded by AGY54159.1 or AGY54158.1.
- H2O [cytosol] → H2O [extracellular space]. H2Ot5, no gene assigned.
- fe3 [extracellular space] + H2O [cytosol] + ATP [cytosol] → fe3 [cytosol] + ADP [cytosol] + Phosphate [cytosol] + H+ [cytosol]. ATP phosphohydrolase (ferric-ion-transporting) (EC 3.6.3.30, 7.2.2.e), no gene assigned.
- O2 [extracellular space] ⇌ O2 [cytosol]. O2 transport via diffusion, no gene assigned.
- CO2 [extracellular space] ⇌ CO2 [cytosol]. CO2 transporter via diffusion, no gene assigned.
- Ca2+ [extracellular space] + H+ [cytosol] → Ca2+ [cytosol] + H+ [extracellular space]. calcium transport in/out via proton antiporter (EC 2.A.19.-.-), no gene assigned.
- 7-8-Diaminononanoate [cytosol] + H+ [cytosol] → H+ [extracellular space] + 7-8-Diaminononanoate [extracellular space]. Transport of 7,8-diaminononanoate, extracellular, no gene assigned.
- 2 H+ [extracellular space] + Dephospho-CoA [extracellular space] → 2 H+ [cytosol] + Dephospho-CoA [cytosol]. Dephospho-CoA transporter, no gene assigned.
- L-Arginine [extracellular space] + H+ [extracellular space] → L-Arginine [cytosol] + H+ [cytosol]. ARGt2, no gene assigned.
- H+ [extracellular space] + Riboflavin [extracellular space] → H+ [cytosol] + Riboflavin [cytosol]. riboflavin transport in via proton symport, no gene assigned.
- H2O [cytosol] + ATP [cytosol] + Heme [extracellular space] → ADP [cytosol] + Phosphate [cytosol] + Heme [cytosol] + H+ [cytosol]. Heme transport via ABC system, no gene assigned.
- H+ [extracellular space] + Thiamin [extracellular space] → H+ [cytosol] + Thiamin [cytosol]. Thiamine transporter, no gene assigned.
- L-Lysine [extracellular space] + H+ [extracellular space] → L-Lysine [cytosol] + H+ [cytosol]. L-lysine transport in via proton symport (periplasm), no gene assigned.
- L-Tryptophan [extracellular space] + H+ [extracellular space] → L-Tryptophan [cytosol] + H+ [cytosol]. L-tryptophan transport in via proton symport (EC 2.A.3.1.-), no gene assigned.
- Mn2+ [extracellular space] + H+ [extracellular space] → Mn2+ [cytosol] + H+ [cytosol]. manganese transport in via proton symport (EC 2.A.55.-.-), no gene assigned.
- H2O [cytosol] + ATP [cytosol] + meso-2,6-Diaminopimelate [extracellular space] → ADP [cytosol] + Phosphate [cytosol] + H+ [cytosol] + meso-2,6-Diaminopimelate [cytosol]. M-diaminopimelic acid ABC transport (periplasm) (EC 7.4.2.-), no gene assigned.
- H+ [extracellular space] + Folate [extracellular space] → H+ [cytosol] + Folate [cytosol]. folate transport via proton simport, no gene assigned.
- 1,2-Diacyl-sn-glycerol dioctadecanoyl [extracellular space] → 1,2-Diacyl-sn-glycerol dioctadecanoyl [cytosol]. 1,2 diacylglycerol transport via flipping (periplasm to cytoplasm, n-C18:0), no gene assigned.
- H2O [cytosol] + ATP [cytosol] + Sucrose [extracellular space] → ADP [cytosol] + Phosphate [cytosol] + H+ [cytosol] + Sucrose [cytosol]. ATP phosphohydrolase (disaccharide-importing) (EC 3.6.3.18), no gene assigned.
- H2O [cytosol] + ATP [cytosol] + GSH [extracellular space] → ADP [cytosol] + Phosphate [cytosol] + GSH [cytosol] + H+ [cytosol]. Reduced glutathione via ABC system (periplasm) (EC 7.4.2.i), no gene assigned.
- H+ [cytosol] + fe3 [extracellular space] → H+ [extracellular space] + fe3 [cytosol]. TRANS-RXNBWI-115525, no gene assigned.
- Butyrate [extracellular space] → Butyrate [cytosol]. Butyrate_exchange, no gene assigned.
- Cu2+ [extracellular space] + H2O [cytosol] + ATP [cytosol] → Cu2+ [cytosol] + ADP [cytosol] + Phosphate [cytosol] + H+ [cytosol]. Copper transport via ABC system, encoded by AGY53246.1.
- H2O [cytosol] + ATP [cytosol] + Cu2+ [cytosol] → ADP [cytosol] + Phosphate [cytosol] + Cu2+ [extracellular space] + H+ [cytosol]. Copper-transporting ATPase (EC 3.6.3.-, 3.6.3.4, 3.A.3.-.-), encoded by AGY53246.1.
- Cl- [cytosol] ⇌ Cl- [extracellular space]. chloride (Cl-1) transport via diffusion (extracellular to periplasm), encoded by AGY53593.1 or AGY53221.1 or AGY53593.1 or AGY53221.1.
- H+ [cytosol] + 2 Cl- [extracellular space] → H+ [extracellular space] + 2 Cl- [cytosol]. Chloride/proton antiport, no gene assigned.
- Mg [cytosol] ⇌ Mg [extracellular space]. magnesium transport in/out via permease (no H+) (EC 1.A.35.-.-), encoded by AGY53923.1.
- H2O [cytosol] + ATP [cytosol] + Mg [extracellular space] → ADP [cytosol] + Phosphate [cytosol] + H+ [cytosol] + Mg [cytosol]. Mg2+-importing ATPase (EC 3.6.3.2, 7.2.2.m), no gene assigned.
- 2 H+ [cytosol] + Mg [extracellular space] → 2 H+ [extracellular space] + Mg [cytosol]. magnesium (Mg+2) transport in/out via proton antiport (periplasm), no gene assigned.
- cytochrome-aa-red [cytosol] + 0.5 O2 [cytosol] + 4 H+ [cytosol] → cytochrome-aa-ox [cytosol] + H2O [cytosol] + 2 H+ [extracellular space]. cytochrome-aa oxidase (2 protons translocated), no gene assigned.
- Menaquinol 8 [cytosol] + cytochrome-aa-ox [cytosol] → 2 H+ [extracellular space] + Menaquinone 8 [cytosol] + cytochrome-aa-red [cytosol]. cytochrome-aa reductase (menaquinol: 2 protons), no gene assigned.

Genes: AGY54383.1, AGY53614.1, AGY53812.1, AGY53246.1, AGY53471.1, AGY53725.1, AGY54909.1, AGY54908.1, AGY54718.1, AGY53607.1, AGY52983.1, AGY52982.1, AGY53142.1, AGY53536.1, AGY53930.1, AGY54803.1, AGY52737.1, AGY53813.1, AGY53589.1, AGY54161.1, AGY54539.1, AGY54554.1, AGY53098.1, AGY53423.1, AGY53314.1, AGY53588.1, AGY53923.1, AGY53593.1, AGY53221.1, AGY54805.1, AGY53691.1, AGY54159.1, AGY54158.1